# Metabolic pathways - Maridesulfovibrio hydrothermalis (part 1 of 6)
KEGG pathway dhy01100
Organism: Maridesulfovibrio hydrothermalis (Prokaryotes > Bacteria > Thermodesulfobacteriota > Maridesulfovibrio)
The steps and any description are KEGG's general ones. This genome's genes are matched to them by orthology.
Only part of this genome's gene assignments is listed here.
Class: Pathway map

Fatty acid biosynthesis, elongation (module M00083, complete in this genome):
1. Acetyl-[acyl-carrier protein] + Malonyl-[acyl-carrier protein] <=> Acetoacetyl-[acp]. Acetyl-[acyl-carrier protein] + Malonyl-[acyl-carrier protein] <=> Acetoacetyl-[acp] + CO2 + Acyl-carrier protein (R04355, EC 2.3.1.179, 2.3.1.41). Catalysed by 3-oxoacyl-[acyl-carrier-protein] synthase I: fabB (DESAM_21155); 3-oxoacyl-[acyl-carrier-protein] synthase II: fabF (DESAM_20244), DESAM_21137, FabF (DESAM_21153).
2. Acetoacetyl-[acp] <=> (3R)-3-Hydroxybutanoyl-[acyl-carrier protein]. (3R)-3-Hydroxybutanoyl-[acyl-carrier protein] + NADP+ <=> Acetoacetyl-[acp] + NADPH + H+ (R04533, EC 1.1.1.100). Catalysed by 3-oxoacyl-[acyl-carrier protein] reductase: fabG (DESAM_20242), fabG (DESAM_21156), DESAM_22147.
3. (3R)-3-Hydroxybutanoyl-[acyl-carrier protein] <=> But-2-enoyl-[acyl-carrier protein]. (3R)-3-Hydroxybutanoyl-[acyl-carrier protein] <=> But-2-enoyl-[acyl-carrier protein] + H2O (R04428, EC 4.2.1.59). Catalysed by 3-hydroxyacyl-[acyl-carrier-protein] dehydratase: fabZ (DESAM_10060), DESAM_21144.
4. But-2-enoyl-[acyl-carrier protein] <=> Butyryl-[acp]. Butyryl-[acp] + NAD+ <=> But-2-enoyl-[acyl-carrier protein] + NADH + H+ (R04429, EC 1.3.1.9). Catalysed by enoyl-[acyl-carrier protein] reductase I: fabI (DESAM_22228). Alternatively: Butyryl-[acp] + NADP+ <=> But-2-enoyl-[acyl-carrier protein] + NADPH + H+ (R04430, EC 1.3.1.10). Catalysed by enoyl-[acyl-carrier protein] reductase I: fabI.
5. Butyryl-[acp] + Malonyl-[acyl-carrier protein] <=> 3-Oxohexanoyl-[acp]. Butyryl-[acp] + Malonyl-[acyl-carrier protein] <=> 3-Oxohexanoyl-[acp] + CO2 + Acyl-carrier protein (R04952, EC 2.3.1.179, 2.3.1.41). Catalysed by 3-oxoacyl-[acyl-carrier-protein] synthase I: fabB; 3-oxoacyl-[acyl-carrier-protein] synthase II: fabF, DESAM_21137, FabF.
6. 3-Oxohexanoyl-[acp] <=> (3R)-3-Hydroxyhexanoyl-[acyl-carrier protein]. (3R)-3-Hydroxyhexanoyl-[acyl-carrier protein] + NADP+ <=> 3-Oxohexanoyl-[acp] + NADPH + H+ (R04953, EC 1.1.1.100). Catalysed by 3-oxoacyl-[acyl-carrier protein] reductase: fabG, DESAM_22147.
7. (3R)-3-Hydroxyhexanoyl-[acyl-carrier protein] <=> trans-Hex-2-enoyl-[acp]. (3R)-3-Hydroxyhexanoyl-[acyl-carrier protein] <=> trans-Hex-2-enoyl-[acp] + H2O (R04954, EC 4.2.1.59). Catalysed by 3-hydroxyacyl-[acyl-carrier-protein] dehydratase: fabZ, DESAM_21144.
8. trans-Hex-2-enoyl-[acp] <=> Hexanoyl-[acp]. Hexanoyl-[acp] + NAD+ <=> trans-Hex-2-enoyl-[acp] + NADH + H+ (R04955, EC 1.3.1.9). Catalysed by enoyl-[acyl-carrier protein] reductase I: fabI. Alternatively: Hexanoyl-[acp] + NADP+ <=> trans-Hex-2-enoyl-[acp] + NADPH + H+ (R04956, EC 1.3.1.10). Catalysed by enoyl-[acyl-carrier protein] reductase I: fabI.
9. Hexanoyl-[acp] + Malonyl-[acyl-carrier protein] <=> 3-Oxooctanoyl-[acp]. Hexanoyl-[acp] + Malonyl-[acyl-carrier protein] <=> 3-Oxooctanoyl-[acp] + CO2 + Acyl-carrier protein (R04957, EC 2.3.1.179, 2.3.1.41). Catalysed by 3-oxoacyl-[acyl-carrier-protein] synthase I: fabB; 3-oxoacyl-[acyl-carrier-protein] synthase II: fabF, DESAM_21137, FabF.
10. 3-Oxooctanoyl-[acp] <=> (3R)-3-Hydroxyoctanoyl-[acyl-carrier protein]. (3R)-3-Hydroxyoctanoyl-[acyl-carrier protein] + NADP+ <=> 3-Oxooctanoyl-[acp] + NADPH + H+ (R04536, EC 1.1.1.100). Catalysed by 3-oxoacyl-[acyl-carrier protein] reductase: fabG, DESAM_22147.
11. (3R)-3-Hydroxyoctanoyl-[acyl-carrier protein] <=> trans-Oct-2-enoyl-[acp]. (3R)-3-Hydroxyoctanoyl-[acyl-carrier protein] <=> trans-Oct-2-enoyl-[acp] + H2O (R04537, EC 4.2.1.59). Catalysed by 3-hydroxyacyl-[acyl-carrier-protein] dehydratase: fabZ, DESAM_21144.
12. trans-Oct-2-enoyl-[acp] <=> Octanoyl-[acp]. Octanoyl-[acp] + NAD+ <=> trans-Oct-2-enoyl-[acp] + NADH + H+ (R04958, EC 1.3.1.9). Catalysed by enoyl-[acyl-carrier protein] reductase I: fabI. Alternatively: Octanoyl-[acp] + NADP+ <=> trans-Oct-2-enoyl-[acp] + NADPH + H+ (R04959, EC 1.3.1.10). Catalysed by enoyl-[acyl-carrier protein] reductase I: fabI.
13. Octanoyl-[acp] + Malonyl-[acyl-carrier protein] <=> 3-Oxodecanoyl-[acp]. Octanoyl-[acp] + Malonyl-[acyl-carrier protein] <=> 3-Oxodecanoyl-[acp] + CO2 + Acyl-carrier protein (R04960, EC 2.3.1.179, 2.3.1.41). Catalysed by 3-oxoacyl-[acyl-carrier-protein] synthase I: fabB; 3-oxoacyl-[acyl-carrier-protein] synthase II: fabF, DESAM_21137, FabF.
14. 3-Oxodecanoyl-[acp] <=> (3R)-3-Hydroxydecanoyl-[acyl-carrier protein]. (3R)-3-Hydroxydecanoyl-[acyl-carrier protein] + NADP+ <=> 3-Oxodecanoyl-[acp] + NADPH (R04534, EC 1.1.1.100). Catalysed by 3-oxoacyl-[acyl-carrier protein] reductase: fabG, DESAM_22147.
15. (3R)-3-Hydroxydecanoyl-[acyl-carrier protein] <=> trans-Dec-2-enoyl-[acp]. (3R)-3-Hydroxydecanoyl-[acyl-carrier protein] <=> trans-Dec-2-enoyl-[acp] + H2O (R04535, EC 4.2.1.59). Catalysed by 3-hydroxyacyl-[acyl-carrier-protein] dehydratase: fabZ, DESAM_21144.
16. trans-Dec-2-enoyl-[acp] <=> Decanoyl-[acp]. Decanoyl-[acp] + NAD+ <=> trans-Dec-2-enoyl-[acp] + NADH + H+ (R04961, EC 1.3.1.9). Catalysed by enoyl-[acyl-carrier protein] reductase I: fabI. Alternatively: Decanoyl-[acp] + NADP+ <=> trans-Dec-2-enoyl-[acp] + NADPH + H+ (R04962, EC 1.3.1.10). Catalysed by enoyl-[acyl-carrier protein] reductase I: fabI.
17. Decanoyl-[acp] + Malonyl-[acyl-carrier protein] <=> 3-Oxododecanoyl-[acp]. Decanoyl-[acp] + Malonyl-[acyl-carrier protein] <=> 3-Oxododecanoyl-[acp] + CO2 + Acyl-carrier protein (R04963, EC 2.3.1.179, 2.3.1.41). Catalysed by 3-oxoacyl-[acyl-carrier-protein] synthase I: fabB; 3-oxoacyl-[acyl-carrier-protein] synthase II: fabF, DESAM_21137, FabF.
18. 3-Oxododecanoyl-[acp] <=> (3R)-3-Hydroxydodecanoyl-[acyl-carrier protein]. (3R)-3-Hydroxydodecanoyl-[acyl-carrier protein] + NADP+ <=> 3-Oxododecanoyl-[acp] + NADPH + H+ (R04964, EC 1.1.1.100). Catalysed by 3-oxoacyl-[acyl-carrier protein] reductase: fabG, DESAM_22147.
19. (3R)-3-Hydroxydodecanoyl-[acyl-carrier protein] <=> trans-Dodec-2-enoyl-[acp]. (3R)-3-Hydroxydodecanoyl-[acyl-carrier protein] <=> trans-Dodec-2-enoyl-[acp] + H2O (R04965, EC 4.2.1.59). Catalysed by 3-hydroxyacyl-[acyl-carrier-protein] dehydratase: fabZ, DESAM_21144.
20. trans-Dodec-2-enoyl-[acp] <=> Dodecanoyl-[acyl-carrier protein]. Dodecanoyl-[acyl-carrier protein] + NAD+ <=> trans-Dodec-2-enoyl-[acp] + NADH + H+ (R04724, EC 1.3.1.9). Catalysed by enoyl-[acyl-carrier protein] reductase I: fabI. Alternatively: Dodecanoyl-[acyl-carrier protein] + NADP+ <=> trans-Dodec-2-enoyl-[acp] + NADPH + H+ (R04725, EC 1.3.1.10). Catalysed by enoyl-[acyl-carrier protein] reductase I: fabI.
21. Dodecanoyl-[acyl-carrier protein] + Malonyl-[acyl-carrier protein] <=> 3-Oxotetradecanoyl-[acp]. Dodecanoyl-[acyl-carrier protein] + Malonyl-[acyl-carrier protein] <=> 3-Oxotetradecanoyl-[acp] + CO2 + Acyl-carrier protein (R04726, EC 2.3.1.179, 2.3.1.41). Catalysed by 3-oxoacyl-[acyl-carrier-protein] synthase I: fabB; 3-oxoacyl-[acyl-carrier-protein] synthase II: fabF, DESAM_21137, FabF.
22. 3-Oxotetradecanoyl-[acp] <=> (3R)-3-Hydroxytetradecanoyl-[acyl-carrier protein]. (3R)-3-Hydroxytetradecanoyl-[acyl-carrier protein] + NADP+ <=> 3-Oxotetradecanoyl-[acp] + NADPH + H+ (R04566, EC 1.1.1.100). Catalysed by 3-oxoacyl-[acyl-carrier protein] reductase: fabG, DESAM_22147.
23. (3R)-3-Hydroxytetradecanoyl-[acyl-carrier protein] <=> trans-Tetradec-2-enoyl-[acp]. (3R)-3-Hydroxytetradecanoyl-[acyl-carrier protein] <=> trans-Tetradec-2-enoyl-[acp] + H2O (R04568, EC 4.2.1.59). Catalysed by 3-hydroxyacyl-[acyl-carrier-protein] dehydratase: fabZ, DESAM_21144.
24. trans-Tetradec-2-enoyl-[acp] <=> Tetradecanoyl-[acp]. Tetradecanoyl-[acp] + NAD+ <=> trans-Tetradec-2-enoyl-[acp] + NADH + H+ (R04966, EC 1.3.1.9). Catalysed by enoyl-[acyl-carrier protein] reductase I: fabI. Alternatively: Tetradecanoyl-[acp] + NADP+ <=> trans-Tetradec-2-enoyl-[acp] + NADPH + H+ (R04967, EC 1.3.1.10). Catalysed by enoyl-[acyl-carrier protein] reductase I: fabI.
25. Tetradecanoyl-[acp] + Malonyl-[acyl-carrier protein] <=> 3-Oxohexadecanoyl-[acp]. Tetradecanoyl-[acp] + Malonyl-[acyl-carrier protein] <=> 3-Oxohexadecanoyl-[acp] + CO2 + Acyl-carrier protein (R04968, EC 2.3.1.179, 2.3.1.41). Catalysed by 3-oxoacyl-[acyl-carrier-protein] synthase I: fabB; 3-oxoacyl-[acyl-carrier-protein] synthase II: fabF, DESAM_21137, FabF.
26. 3-Oxohexadecanoyl-[acp] <=> (3R)-3-Hydroxypalmitoyl-[acyl-carrier protein]. (3R)-3-Hydroxypalmitoyl-[acyl-carrier protein] + NADP+ <=> 3-Oxohexadecanoyl-[acp] + NADPH + H+ (R04543, EC 1.1.1.100). Catalysed by 3-oxoacyl-[acyl-carrier protein] reductase: fabG, DESAM_22147.
27. (3R)-3-Hydroxypalmitoyl-[acyl-carrier protein] <=> trans-Hexadec-2-enoyl-[acp]. (3R)-3-Hydroxypalmitoyl-[acyl-carrier protein] <=> trans-Hexadec-2-enoyl-[acp] + H2O (R04544, EC 4.2.1.59). Catalysed by 3-hydroxyacyl-[acyl-carrier-protein] dehydratase: fabZ, DESAM_21144.
28. trans-Hexadec-2-enoyl-[acp] <=> Hexadecanoyl-[acp]. Hexadecanoyl-[acp] + NAD+ <=> trans-Hexadec-2-enoyl-[acp] + NADH + H+ (R04969, EC 1.3.1.9). Catalysed by enoyl-[acyl-carrier protein] reductase I: fabI. Alternatively: Hexadecanoyl-[acp] + NADP+ <=> trans-Hexadec-2-enoyl-[acp] + NADPH + H+ (R04970, EC 1.3.1.10). Catalysed by enoyl-[acyl-carrier protein] reductase I: fabI.

Reductive pentose phosphate cycle (Calvin cycle) (module M00165, complete in this genome):
1. CO2 + D-Ribulose 1,5-bisphosphate <=> 3-Phospho-D-glycerate. D-Ribulose 1,5-bisphosphate + CO2 + H2O <=> 2 3-Phospho-D-glycerate (R00024, EC 4.1.1.39). Catalysed by ribulose-bisphosphate carboxylase large chain: cbbM (DESAM_22949).
2. 3-Phospho-D-glycerate <=> 3-Phospho-D-glyceroyl phosphate. ATP + 3-Phospho-D-glycerate <=> ADP + 3-Phospho-D-glyceroyl phosphate (R01512, EC 2.7.2.3). Catalysed by phosphoglycerate kinase: pgk (DESAM_22317), pgk (DESAM_22957).
3. 3-Phospho-D-glyceroyl phosphate <=> D-Glyceraldehyde 3-phosphate. D-Glyceraldehyde 3-phosphate + Orthophosphate + NAD+ <=> 3-Phospho-D-glyceroyl phosphate + NADH + H+ (R01061, EC 1.2.1.12). Catalysed by glyceraldehyde 3-phosphate dehydrogenase (phosphorylating): gapA (DESAM_20814), gapA (DESAM_22360), gapA (DESAM_22954).
4. D-Glyceraldehyde 3-phosphate <=> Glycerone phosphate (R01015, EC 5.3.1.1). Catalysed by triosephosphate isomerase (TIM): tpiA (DESAM_22316).
5. D-Glyceraldehyde 3-phosphate + Glycerone phosphate <=> D-Fructose 1,6-bisphosphate. D-Fructose 1,6-bisphosphate <=> Glycerone phosphate + D-Glyceraldehyde 3-phosphate (R01068, EC 4.1.2.13). Catalysed by fructose-bisphosphate aldolase, class II: fba (DESAM_22359), fba (DESAM_22956); fructose-bisphosphate aldolase, class I: DESAM_21220; fructose-bisphosphate aldolase / 2-amino-3,7-dideoxy-D-threo-hept-6-ulosonate synthase: DESAM_21548.
6. D-Fructose 1,6-bisphosphate <=> D-Fructose 6-phosphate. D-Fructose 1,6-bisphosphate + H2O <=> D-Fructose 6-phosphate + Orthophosphate (R00762, EC 3.1.3.11). Catalysed by fructose-1,6-bisphosphatase II: ywjI (DESAM_20985), ywjI (DESAM_22951); fructose-1,6-bisphosphatase I: fbp (DESAM_22125).
7. D-Fructose 6-phosphate + D-Glyceraldehyde 3-phosphate <=> D-Erythrose 4-phosphate + D-Xylulose 5-phosphate (R01067, EC 2.2.1.1). Catalysed by transketolase: tkt (DESAM_20884), DESAM_21172, DESAM_21173, tktA (DESAM_22958).
8. D-Erythrose 4-phosphate + Glycerone phosphate <=> Sedoheptulose 1,7-bisphosphate. Sedoheptulose 1,7-bisphosphate <=> Glycerone phosphate + D-Erythrose 4-phosphate (R01829, EC 4.1.2.13). Catalysed by fructose-bisphosphate aldolase, class II: fba; fructose-bisphosphate aldolase, class I: DESAM_21220.
9. From the product of step 7: D-Erythrose 4-phosphate + D-Fructose 6-phosphate <=> Sedoheptulose 7-phosphate + D-Glyceraldehyde 3-phosphate. Sedoheptulose 7-phosphate + D-Glyceraldehyde 3-phosphate <=> D-Erythrose 4-phosphate + D-Fructose 6-phosphate (R08575, EC 2.2.1.2). Catalysed by transaldolase: ywjH (DESAM_21415), DESAM_22307.
10. From the product of step 8: Sedoheptulose 1,7-bisphosphate <=> Sedoheptulose 7-phosphate. Reaction R01845.
11. Sedoheptulose 7-phosphate + D-Glyceraldehyde 3-phosphate <=> D-Ribose 5-phosphate + D-Xylulose 5-phosphate (R01641, EC 2.2.1.1). Catalysed by transketolase: tkt, DESAM_21172, DESAM_21173, tktA.
12. D-Ribose 5-phosphate <=> D-Ribulose 5-phosphate (R01056, EC 5.3.1.6). Catalysed by ribose 5-phosphate isomerase B: ywlF (DESAM_20885).
13. From the product of step 11: D-Xylulose 5-phosphate <=> D-Ribulose 5-phosphate. D-Ribulose 5-phosphate <=> D-Xylulose 5-phosphate (R01529, EC 5.1.3.1). Catalysed by ribulose-phosphate 3-epimerase: rpe (DESAM_22936), rpe (DESAM_22955).
14. D-Ribulose 5-phosphate <=> D-Ribulose 1,5-bisphosphate. ATP + D-Ribulose 5-phosphate <=> ADP + D-Ribulose 1,5-bisphosphate (R01523, EC 2.7.1.19). Catalysed by phosphoribulokinase: DESAM_22950.

Valine/isoleucine biosynthesis, pyruvate => valine / 2-oxobutanoate => isoleucine (module M00019, complete in this genome):
1. Pyruvate <=> (S)-2-Acetolactate. (S)-2-Acetolactate + CO2 <=> 2 Pyruvate (R00226, EC 2.2.1.6). Catalysed by acetolactate synthase I/II/III large subunit: ilvB (DESAM_22427), ilvB (DESAM_22538); acetolactate synthase I/III small subunit: ilvN (DESAM_22426), ilvH (DESAM_22537), ilvH (DESAM_22801).
2. (S)-2-Acetolactate <=> 3-Hydroxy-3-methyl-2-oxobutanoic acid (R05071, EC 1.1.1.86). Catalysed by ketol-acid reductoisomerase: ilvC (DESAM_22536).
3. 3-Hydroxy-3-methyl-2-oxobutanoic acid => (R)-2,3-Dihydroxy-3-methylbutanoate. (R)-2,3-Dihydroxy-3-methylbutanoate + NADP+ <=> 3-Hydroxy-3-methyl-2-oxobutanoic acid + NADPH + H+ (R04440, EC 1.1.1.86). Catalysed by ketol-acid reductoisomerase: ilvC.
- Alternative to steps 2-3: (S)-2-Acetolactate => (R)-2,3-Dihydroxy-3-methylbutanoate. (R)-2,3-Dihydroxy-3-methylbutanoate + NADP+ <=> (S)-2-Acetolactate + NADPH + H+ (R04439, EC 1.1.1.86). Catalysed by ketol-acid reductoisomerase: ilvC.
4. (R)-2,3-Dihydroxy-3-methylbutanoate <=> 3-Methyl-2-oxobutanoic acid. (R)-2,3-Dihydroxy-3-methylbutanoate <=> 3-Methyl-2-oxobutanoic acid + H2O (R04441, EC 4.2.1.9). Catalysed by dihydroxy-acid dehydratase: ilvD (DESAM_20792).
5. 3-Methyl-2-oxobutanoic acid <=> L-Valine. L-Valine + 2-Oxoglutarate <=> 3-Methyl-2-oxobutanoic acid + L-Glutamate (R01214, EC 2.6.1.42). Catalysed by branched-chain amino acid aminotransferase: DESAM_21933, ilvE (DESAM_22576).
6. New starting compound: 2-Oxobutanoate <=> (S)-2-Aceto-2-hydroxybutanoate. Pyruvate + 2-Oxobutanoate <=> (S)-2-Aceto-2-hydroxybutanoate + CO2 (R08648, EC 2.2.1.6). Catalysed by acetolactate synthase I/II/III large subunit: ilvB; acetolactate synthase I/III small subunit: ilvN, ilvH.
7. (S)-2-Aceto-2-hydroxybutanoate <=> (R)-3-Hydroxy-3-methyl-2-oxopentanoate (R05069, EC 1.1.1.86). Catalysed by ketol-acid reductoisomerase: ilvC.
8. (R)-3-Hydroxy-3-methyl-2-oxopentanoate => (R)-2,3-Dihydroxy-3-methylpentanoate. (R)-2,3-Dihydroxy-3-methylpentanoate + NADP+ <=> (R)-3-Hydroxy-3-methyl-2-oxopentanoate + NADPH + H+ (R05068, EC 1.1.1.86). Catalysed by ketol-acid reductoisomerase: ilvC.
9. (R)-2,3-Dihydroxy-3-methylpentanoate <=> (S)-3-Methyl-2-oxopentanoic acid. (R)-2,3-Dihydroxy-3-methylpentanoate <=> (S)-3-Methyl-2-oxopentanoic acid + H2O (R05070, EC 4.2.1.9). Catalysed by dihydroxy-acid dehydratase: ilvD.
10. (S)-3-Methyl-2-oxopentanoic acid <=> L-Isoleucine. L-Isoleucine + 2-Oxoglutarate <=> (S)-3-Methyl-2-oxopentanoic acid + L-Glutamate (R02199, EC 2.6.1.42). Catalysed by branched-chain amino acid aminotransferase: DESAM_21933, ilvE.

Glycolysis (Embden-Meyerhof pathway), glucose => pyruvate (module M00001, complete in this genome):
1. alpha-D-Glucose <=> alpha-D-Glucose 6-phosphate. ATP + alpha-D-Glucose <=> ADP + alpha-D-Glucose 6-phosphate (R01786, EC 2.7.1.2). Catalysed by glucokinase: DESAM_22598.
2. alpha-D-Glucose 6-phosphate <=> D-Fructose 6-phosphate (R13199, EC 5.3.1.9). Catalysed by glucose-6-phosphate isomerase: DESAM_20797.
3. D-Fructose 6-phosphate <=> D-Fructose 1,6-bisphosphate. ATP + D-Fructose 6-phosphate <=> ADP + D-Fructose 1,6-bisphosphate (R00756, EC 2.7.1.11). Catalysed by 6-phosphofructokinase 1: PFK (DESAM_20713).
4. D-Fructose 1,6-bisphosphate <=> Glycerone phosphate + D-Glyceraldehyde 3-phosphate. Reaction R01068 (fba, DESAM_21220, DESAM_21548), as in step 5 of module M00165.
5. Glycerone phosphate <=> D-Glyceraldehyde 3-phosphate. Reaction R01015 (tpiA), as in step 4 of module M00165.
6. D-Glyceraldehyde 3-phosphate <=> 3-Phospho-D-glyceroyl phosphate. Reaction R01061 (gapA), as in step 3 of module M00165.
7. 3-Phospho-D-glyceroyl phosphate <=> 3-Phospho-D-glycerate. Reaction R01512 (pgk), as in step 2 of module M00165.
8. 3-Phospho-D-glycerate <=> 2-Phospho-D-glycerate. 2-Phospho-D-glycerate <=> 3-Phospho-D-glycerate (R01518, EC 5.4.2.12). Catalysed by 2,3-bisphosphoglycerate-independent phosphoglycerate mutase: gpmI (DESAM_22332); 2,3-bisphosphoglycerate-independent phosphoglycerate mutase: apgM (DESAM_22581).
9. 2-Phospho-D-glycerate <=> Phosphoenolpyruvate. 2-Phospho-D-glycerate <=> Phosphoenolpyruvate + H2O (R00658, EC 4.2.1.11). Catalysed by enolase 1/2/3: eno (DESAM_21091).
10. Phosphoenolpyruvate <=> Pyruvate. ATP + Pyruvate <=> ADP + Phosphoenolpyruvate (R00200, EC 2.7.1.40). Catalysed by pyruvate kinase: pyk (DESAM_10051).

C5 isoprenoid biosynthesis, non-mevalonate pathway (module M00096, complete in this genome):
1. D-Glyceraldehyde 3-phosphate + Pyruvate <=> 1-Deoxy-D-xylulose 5-phosphate. Pyruvate + D-Glyceraldehyde 3-phosphate <=> 1-Deoxy-D-xylulose 5-phosphate + CO2 (R05636, EC 2.2.1.7). Catalysed by 1-deoxy-D-xylulose-5-phosphate synthase: dxs (DESAM_20160).
2. 1-Deoxy-D-xylulose 5-phosphate <=> 2-C-Methyl-D-erythritol 4-phosphate. 2-C-Methyl-D-erythritol 4-phosphate + NADP+ <=> 1-Deoxy-D-xylulose 5-phosphate + NADPH + H+ (R05688, EC 1.1.1.267). Catalysed by 1-deoxy-D-xylulose-5-phosphate reductoisomerase: dxr (DESAM_22921).
3. 2-C-Methyl-D-erythritol 4-phosphate <=> 4-(Cytidine 5'-diphospho)-2-C-methyl-D-erythritol. 2-C-Methyl-D-erythritol 4-phosphate + CTP <=> 4-(Cytidine 5'-diphospho)-2-C-methyl-D-erythritol + Diphosphate (R05633, EC 2.7.7.60). Catalysed by 2-C-methyl-D-erythritol 4-phosphate cytidylyltransferase / 2-C-methyl-D-erythritol 2,4-cyclodiphosphate synthase: ispDF (DESAM_20375).
4. 4-(Cytidine 5'-diphospho)-2-C-methyl-D-erythritol <=> 2-Phospho-4-(cytidine 5'-diphospho)-2-C-methyl-D-erythritol. 4-(Cytidine 5'-diphospho)-2-C-methyl-D-erythritol + ATP <=> 2-Phospho-4-(cytidine 5'-diphospho)-2-C-methyl-D-erythritol + ADP (R05634, EC 2.7.1.148). Catalysed by 4-diphosphocytidyl-2-C-methyl-D-erythritol kinase: ispE (DESAM_23133).
5. 2-Phospho-4-(cytidine 5'-diphospho)-2-C-methyl-D-erythritol <=> 2-C-Methyl-D-erythritol 2,4-cyclodiphosphate. 2-Phospho-4-(cytidine 5'-diphospho)-2-C-methyl-D-erythritol <=> 2-C-Methyl-D-erythritol 2,4-cyclodiphosphate + CMP (R05637, EC 4.6.1.12). Catalysed by 2-C-methyl-D-erythritol 4-phosphate cytidylyltransferase / 2-C-methyl-D-erythritol 2,4-cyclodiphosphate synthase: ispDF.
6. 2-C-Methyl-D-erythritol 2,4-cyclodiphosphate <=> 1-Hydroxy-2-methyl-2-butenyl 4-diphosphate. 2-C-Methyl-D-erythritol 2,4-cyclodiphosphate + 2 Reduced ferredoxin <=> 1-Hydroxy-2-methyl-2-butenyl 4-diphosphate + H2O + 2 Oxidized ferredoxin (R08689, EC 1.17.7.1). Catalysed by (E)-4-hydroxy-3-methylbut-2-enyl-diphosphate synthase: ispG (DESAM_20166). Alternatively: 1-Hydroxy-2-methyl-2-butenyl 4-diphosphate + H2O + Oxidized flavodoxin <=> 2-C-Methyl-D-erythritol 2,4-cyclodiphosphate + Reduced flavodoxin (R10859, EC 1.17.7.3). Catalysed by (E)-4-hydroxy-3-methylbut-2-enyl-diphosphate synthase: ispG.
7. 1-Hydroxy-2-methyl-2-butenyl 4-diphosphate <=> Isopentenyl diphosphate. 1-Hydroxy-2-methyl-2-butenyl 4-diphosphate + 2 Reduced ferredoxin + 2 H+ <=> Isopentenyl diphosphate + 2 Oxidized ferredoxin + H2O (R05884, EC 1.17.7.4). Catalysed by 4-hydroxy-3-methylbut-2-en-1-yl diphosphate reductase: ispH (DESAM_10199).
8. Isopentenyl diphosphate <=> Dimethylallyl diphosphate (R01123, EC 5.3.3.2). Catalysed by isopentenyl-diphosphate Delta-isomerase: DESAM_22319.

Lysine biosynthesis, DAP aminotransferase pathway, aspartate => lysine (module M00527, complete in this genome):
1. L-Aspartate <=> 4-Phospho-L-aspartate. ATP + L-Aspartate <=> ADP + 4-Phospho-L-aspartate (R00480, EC 2.7.2.4). Catalysed by aspartate kinase: lysC (DESAM_22259).
2. 4-Phospho-L-aspartate <=> L-Aspartate 4-semialdehyde. L-Aspartate 4-semialdehyde + Orthophosphate + NADP+ <=> 4-Phospho-L-aspartate + NADPH + H+ (R02291, EC 1.2.1.11). Catalysed by aspartate-semialdehyde dehydrogenase: asd (DESAM_21936).
3. L-Aspartate 4-semialdehyde <=> (2S,4S)-4-Hydroxy-2,3,4,5-tetrahydrodipicolinate. L-Aspartate 4-semialdehyde + Pyruvate <=> (2S,4S)-4-Hydroxy-2,3,4,5-tetrahydrodipicolinate + H2O (R10147, EC 4.3.3.7). Catalysed by 4-hydroxy-tetrahydrodipicolinate synthase: dapA (DESAM_21999).
4. (2S,4S)-4-Hydroxy-2,3,4,5-tetrahydrodipicolinate <=> 2,3,4,5-Tetrahydrodipicolinate. 2,3,4,5-Tetrahydrodipicolinate + NAD+ + H2O <=> (2S,4S)-4-Hydroxy-2,3,4,5-tetrahydrodipicolinate + NADH + H+ (R04198, EC 1.17.1.8). Catalysed by 4-hydroxy-tetrahydrodipicolinate reductase: dapB (DESAM_22340). Alternatively: 2,3,4,5-Tetrahydrodipicolinate + NADP+ + H2O <=> (2S,4S)-4-Hydroxy-2,3,4,5-tetrahydrodipicolinate + NADPH + H+ (R04199, EC 1.17.1.8). Catalysed by 4-hydroxy-tetrahydrodipicolinate reductase: dapB.
5. 2,3,4,5-Tetrahydrodipicolinate <=> LL-2,6-Diaminoheptanedioate. LL-2,6-Diaminoheptanedioate + 2-Oxoglutarate <=> 2,3,4,5-Tetrahydrodipicolinate + L-Glutamate + H2O (R07613, EC 2.6.1.83). Catalysed by LL-diaminopimelate aminotransferase: dapL (DESAM_22304).
6. LL-2,6-Diaminoheptanedioate <=> meso-2,6-Diaminoheptanedioate (R02735, EC 5.1.1.7). Catalysed by diaminopimelate epimerase: dapF (DESAM_20855).
7. meso-2,6-Diaminoheptanedioate <=> L-Lysine. meso-2,6-Diaminoheptanedioate <=> L-Lysine + CO2 (R00451, EC 4.1.1.20). Catalysed by diaminopimelate decarboxylase: DESAM_20002, lysA (DESAM_22296).

Citrate cycle, first carbon oxidation, oxaloacetate => 2-oxoglutarate (module M00010, complete in this genome):
1. Oxaloacetate + Acetyl-CoA <=> Citrate. Citrate + CoA <=> Acetyl-CoA + H2O + Oxaloacetate (R00351, EC 2.3.3.1). Catalysed by citrate synthase: gltA (DESAM_20078).
2. Citrate <=> Isocitrate. Citrate <=> cis-Aconitate + H2O (R01325, EC 4.2.1.3). Catalysed by aconitate hydratase: DESAM_20550. Then: Isocitrate <=> cis-Aconitate + H2O (R01900, EC 4.2.1.3). Catalysed by aconitate hydratase: DESAM_20550. Alternatively: Citrate <=> Isocitrate (R01324, EC 4.2.1.3). Catalysed by aconitate hydratase: DESAM_20550.
3. Isocitrate <=> 2-Oxoglutarate. Isocitrate + NADP+ <=> Oxalosuccinate + NADPH + H+ (R01899, EC 1.1.1.42). Catalysed by isocitrate dehydrogenase: icd (DESAM_21680). Then: Oxalosuccinate <=> 2-Oxoglutarate + CO2 (R00268, EC 1.1.1.42). Catalysed by isocitrate dehydrogenase: icd. Alternatively: Isocitrate + NADP+ <=> 2-Oxoglutarate + CO2 + NADPH + H+ (R00267, EC 1.1.1.42). Catalysed by isocitrate dehydrogenase: icd.

UDP-MurNAc biosynthesis, Fru-6P => UDP-MurNAc (module M00995, complete in this genome):
1. D-Fructose 6-phosphate <=> D-Glucosamine 6-phosphate. L-Glutamine + D-Fructose 6-phosphate <=> L-Glutamate + D-Glucosamine 6-phosphate (R00768, EC 2.6.1.16). Catalysed by glutamine---fructose-6-phosphate transaminase (isomerizing): glmS (DESAM_20338).
2. D-Glucosamine 6-phosphate <=> alpha-D-Glucosamine 1-phosphate. alpha-D-Glucosamine 1-phosphate <=> D-Glucosamine 6-phosphate (R02060, EC 5.4.2.10). Catalysed by phosphoglucosamine mutase: glmM (DESAM_22191).
3. alpha-D-Glucosamine 1-phosphate <=> N-Acetyl-alpha-D-glucosamine 1-phosphate. Acetyl-CoA + alpha-D-Glucosamine 1-phosphate <=> CoA + N-Acetyl-alpha-D-glucosamine 1-phosphate (R05332, EC 2.3.1.157). Catalysed by bifunctional UDP-N-acetylglucosamine pyrophosphorylase / glucosamine-1-phosphate N-acetyltransferase: glmU (DESAM_21065).
4. N-Acetyl-alpha-D-glucosamine 1-phosphate <=> UDP-N-acetyl-alpha-D-glucosamine. UTP + N-Acetyl-alpha-D-glucosamine 1-phosphate <=> Diphosphate + UDP-N-acetyl-alpha-D-glucosamine (R00416, EC 2.7.7.23). Catalysed by bifunctional UDP-N-acetylglucosamine pyrophosphorylase / glucosamine-1-phosphate N-acetyltransferase: glmU.
5. UDP-N-acetyl-alpha-D-glucosamine <=> UDP-N-acetyl-3-(1-carboxyvinyl)-D-glucosamine. Phosphoenolpyruvate + UDP-N-acetyl-alpha-D-glucosamine <=> UDP-N-acetyl-3-(1-carboxyvinyl)-D-glucosamine + Orthophosphate (R00660, EC 2.5.1.7). Catalysed by UDP-N-acetylglucosamine 1-carboxyvinyltransferase: murA (DESAM_22481).
6. UDP-N-acetyl-3-(1-carboxyvinyl)-D-glucosamine <=> UDP-N-acetylmuramate. UDP-N-acetylmuramate + NAD+ <=> UDP-N-acetyl-3-(1-carboxyvinyl)-D-glucosamine + NADH + H+ (R03191, EC 1.3.1.98). Catalysed by UDP-N-acetylmuramate dehydrogenase: murB (DESAM_20212). Alternatively: UDP-N-acetylmuramate + NADP+ <=> UDP-N-acetyl-3-(1-carboxyvinyl)-D-glucosamine + NADPH + H+ (R03192, EC 1.3.1.98). Catalysed by UDP-N-acetylmuramate dehydrogenase: murB.

Tryptophan biosynthesis, chorismate => tryptophan (module M00023, complete in this genome):
1. Chorismate <=> Anthranilate. Chorismate + Ammonia <=> Anthranilate + Pyruvate + H2O (R00985, EC 4.1.3.27). Catalysed by anthranilate synthase component I: trpE (DESAM_21553); anthranilate synthase component II: pabA (DESAM_21554). Alternatively: Chorismate + L-Glutamine <=> Anthranilate + Pyruvate + L-Glutamate (R00986, EC 4.1.3.27). Catalysed by anthranilate synthase component I: trpE; anthranilate synthase component II: pabA.
2. Anthranilate <=> N-(5-Phospho-D-ribosyl)anthranilate. N-(5-Phospho-D-ribosyl)anthranilate + Diphosphate <=> Anthranilate + 5-Phospho-alpha-D-ribose 1-diphosphate (R01073, EC 2.4.2.18). Catalysed by anthranilate phosphoribosyltransferase: trpD (DESAM_21555).
3. N-(5-Phospho-D-ribosyl)anthranilate <=> 1-(2-Carboxyphenylamino)-1-deoxy-D-ribulose 5-phosphate (R03509, EC 5.3.1.24). Catalysed by phosphoribosylanthranilate isomerase: trpF (DESAM_21557).
4. 1-(2-Carboxyphenylamino)-1-deoxy-D-ribulose 5-phosphate <=> Indoleglycerol phosphate. 1-(2-Carboxyphenylamino)-1-deoxy-D-ribulose 5-phosphate <=> Indoleglycerol phosphate + CO2 + H2O (R03508, EC 4.1.1.48). Catalysed by indole-3-glycerol phosphate synthase: DESAM_21556.
5. Indoleglycerol phosphate <=> L-Tryptophan. L-Serine + Indoleglycerol phosphate <=> L-Tryptophan + D-Glyceraldehyde 3-phosphate + H2O (R02722, EC 4.2.1.20). Catalysed by tryptophan synthase alpha chain: trpA (DESAM_21559); tryptophan synthase beta chain: trpB (DESAM_21414), trpB (DESAM_21558).

NAD biosynthesis, aspartate => quinolinate => NAD (module M00115, complete in this genome):
1. L-Aspartate <=> Iminoaspartate. L-Aspartate + Oxygen <=> Iminoaspartate + Hydrogen peroxide (R00481, EC 1.4.3.16). Catalysed by L-aspartate oxidase: DESAM_22279.
2. Iminoaspartate <=> Quinolinate. Quinolinate + 2 H2O + Orthophosphate <=> Iminoaspartate + Glycerone phosphate (R04292, EC 2.5.1.72). Catalysed by quinolinate synthase: nadA (DESAM_22280).
3. Quinolinate <=> Nicotinate D-ribonucleotide. Nicotinate D-ribonucleotide + Diphosphate + CO2 <=> Quinolinate + 5-Phospho-alpha-D-ribose 1-diphosphate (R03348, EC 2.4.2.19). Catalysed by nicotinate-nucleotide pyrophosphorylase (carboxylating): nadC (DESAM_22281).
4. Nicotinate D-ribonucleotide <=> Deamino-NAD+. ATP + Nicotinate D-ribonucleotide <=> Diphosphate + Deamino-NAD+ (R03005, EC 2.7.7.18). Catalysed by nicotinate-nucleotide adenylyltransferase: nadD (DESAM_10098).
5. Deamino-NAD+ <=> NAD+. ATP + Deamino-NAD+ + Ammonia <=> AMP + Diphosphate + NAD+ (R00189, EC 6.3.1.5). Catalysed by NAD+ synthase: DESAM_20019. Alternatively: ATP + Deamino-NAD+ + L-Glutamine + H2O <=> AMP + Diphosphate + NAD+ + L-Glutamate (R00257, EC 6.3.5.1). Catalysed by NAD+ synthase (glutamine-hydrolysing): nadE (DESAM_10151).

Threonine biosynthesis, aspartate => homoserine => threonine (module M00018, complete in this genome):
1. L-Aspartate <=> 4-Phospho-L-aspartate. Reaction R00480 (lysC), as in step 1 of module M00527.
2. 4-Phospho-L-aspartate <=> L-Aspartate 4-semialdehyde. Reaction R02291 (asd), as in step 2 of module M00527.
3. L-Aspartate 4-semialdehyde <=> L-Homoserine. L-Homoserine + NAD+ <=> L-Aspartate 4-semialdehyde + NADH + H+ (R01773, EC 1.1.1.3). Catalysed by homoserine dehydrogenase: DESAM_22580. Alternatively: L-Homoserine + NADP+ <=> L-Aspartate 4-semialdehyde + NADPH + H+ (R01775, EC 1.1.1.3). Catalysed by homoserine dehydrogenase: DESAM_22580.
4. L-Homoserine <=> O-Phospho-L-homoserine. ATP + L-Homoserine <=> ADP + O-Phospho-L-homoserine (R01771, EC 2.7.1.39). Catalysed by homoserine kinase type II: DESAM_20477.
5. O-Phospho-L-homoserine <=> L-Threonine. O-Phospho-L-homoserine + H2O <=> L-Threonine + Orthophosphate (R01466, EC 4.2.3.1). Catalysed by threonine synthase: DESAM_22220.

Menaquinone biosynthesis, futalosine pathway (module M00930, complete in this genome):
1. Chorismate <=> 3-[(1-Carboxyvinyl)oxy]benzoate. Chorismate <=> 3-[(1-Carboxyvinyl)oxy]benzoate + H2O (R10666, EC 4.2.1.151). Catalysed by chorismate dehydratase: DESAM_22967.
2. 3-[(1-Carboxyvinyl)oxy]benzoate <=> 6-Amino-6-deoxyfutalosine. S-Adenosyl-L-methionine + 3-[(1-Carboxyvinyl)oxy]benzoate + H2O <=> 6-Amino-6-deoxyfutalosine + L-Methionine + HCO3- (R10667, EC 2.5.1.120). Catalysed by aminodeoxyfutalosine synthase: DESAM_22965.
3. 6-Amino-6-deoxyfutalosine <=> Futalosine. 6-Amino-6-deoxyfutalosine + H2O <=> Futalosine + Ammonia (R10695, EC 3.5.4.40). Catalysed by aminodeoxyfutalosine deaminase: DESAM_20709.
4. Futalosine <=> Dehypoxanthine futalosine. Futalosine + H2O <=> Dehypoxanthine futalosine + Hypoxanthine (R08587, EC 3.2.2.26). Catalysed by futalosine hydrolase: DESAM_20138.
5. Dehypoxanthine futalosine <=> Cyclic dehypoxanthine futalosine. Dehypoxanthine futalosine + S-Adenosyl-L-methionine <=> Cyclic dehypoxanthine futalosine + 5'-Deoxyadenosine + L-Methionine (R08588, EC 1.21.98.1). Catalysed by cyclic dehypoxanthinyl futalosine synthase: cofH (DESAM_22966).
6. Cyclic dehypoxanthine futalosine <=> 1,4-Dihydroxy-6-naphthoate. Cyclic dehypoxanthine futalosine <=> 1,4-Dihydroxy-6-naphthoate + Glycerone (R08589, EC 4.1.99.29). Catalysed by 5,8-dihydroxy-2-naphthoate synthase: DESAM_22964.

Ornithine biosynthesis, glutamate => ornithine (module M00028, complete in this genome):
1. L-Glutamate <=> N-Acetyl-L-glutamate. Acetyl-CoA + L-Glutamate <=> CoA + N-Acetyl-L-glutamate (R00259, EC 2.3.1.1). Catalysed by amino-acid N-acetyltransferase: DESAM_20896; glutamate N-acetyltransferase / amino-acid N-acetyltransferase: argJ (DESAM_20552).
2. N-Acetyl-L-glutamate <=> N-Acetyl-L-glutamate 5-phosphate. ATP + N-Acetyl-L-glutamate <=> ADP + N-Acetyl-L-glutamate 5-phosphate (R02649, EC 2.7.2.8). Catalysed by acetylglutamate kinase: argB (DESAM_20069).
3. N-Acetyl-L-glutamate 5-phosphate <=> N-Acetyl-L-glutamate 5-semialdehyde. N-Acetyl-L-glutamate 5-semialdehyde + Orthophosphate + NADP+ <=> N-Acetyl-L-glutamate 5-phosphate + NADPH + H+ (R03443, EC 1.2.1.38). Catalysed by N-acetyl-gamma-glutamyl-phosphate reductase: argC (DESAM_23164).
